One subsystem of CfelisWinnie (maureencarey/paradigm), a genome-scale metabolic model of an organism or community that the file does not name: 13 reactions and 16 genes.
The model file names no subsystems; reactions are grouped by the subsystem or pathway that their identifiers have in BiGG, VMH, KEGG or MetaCyc, so a group may be only a fragment of its pathway.

1. Thioredoxin reductase (NADPH), EC 1.6.4.5, 1.8.1.9
   H+ + NADPH + Oxidized thioredoxin -> NADP+ + Reduced thioredoxin  (cytosol)
   Genes: (CF001257.mRNA-p1 [CF001257_._mRNA-p1] and CF003126.mRNA-p1 [CF003126_._mRNA-p1]) or CF003126.mRNA-p1 [CF003126_._mRNA-p1] or CF004030.mRNA-p1 [CF004030_._mRNA-p1]

2. Glycerol-3-phosphate dehydrogenase (menaquinone-8)
   Glycerol 3-phosphate + Menaquinone 8 -> Dihydroxyacetone phosphate + Menaquinol 8  (cytosol)
   Genes: CF002255.mRNA-p1 [CF002255_._mRNA-p1]

3. NADH dehydrogenase (menaquinone-8 & 0 protons)
   H+ + Menaquinone 8 + NADH -> Menaquinol 8 + NAD+  (cytosol)
   Genes: CF001478.mRNA-p1 [CF001478_._mRNA-p1]

4. Succinate dehydrogenase (irreversible)
   Ubiquinone-8 + Succinate -> Fumarate + Ubiquinol-8  (cytosol)
   Genes: (CF000808.mRNA-p1 [CF000808_._mRNA-p1] and CF001745.mRNA-p1 [CF001745_._mRNA-p1]) or CF000808.mRNA-p1 [CF000808_._mRNA-p1] or CF001745.mRNA-p1 [CF001745_._mRNA-p1]

5. CYO1b
   2 Ferrocytochrome c C42H53FeN8O6S2 + 0.5 O2 -> 2 Ferricytochrome c + H2O  (cytosol)
   Genes: CF001412.mRNA-p1 [CF001412_._mRNA-p1]

6. Glycerol-3-phosphate dehydrogenase (ubiquinone-8)
   Glycerol 3-phosphate + Ubiquinone-8 -> Dihydroxyacetone phosphate + Ubiquinol-8  (cytosol)
   Genes: CF002255.mRNA-p1 [CF002255_._mRNA-p1]

7. NADH dehydrogenase (ubiquinone-8 )
   H+ + NADH + Ubiquinone-8 -> NAD+ + Ubiquinol-8  (cytosol)
   Genes: CF001478.mRNA-p1 [CF001478_._mRNA-p1]

8. NADH dehydrogenase (demethylmenaquinone-8 & 0 protons)
   2-Demethylmenaquinone 8 + H+ + NADH -> 2-Demethylmenaquinol 8 + NAD+  (cytosol)
   Genes: CF001478.mRNA-p1 [CF001478_._mRNA-p1]

9. Nitrite Reductase (NADH), EC 1.7.1.4, 1.7.1.15
   5 H+ + 3 NADH + Nitrite -> 2 H2O + 3 NAD+ + Ammonium  (cytosol)
   Genes: CF003569.mRNA-p1 [CF003569_._mRNA-p1]

10. Cytochrome oxidase bd (ubiquinol-8: 2 protons)
   2 H+ [cytosol] + 0.5 O2 [cytosol] + Ubiquinol-8 [cytosol] -> H2O [cytosol] + 2 H+ [extracellular space] + Ubiquinone-8 [cytosol]
   Genes: CF002373.mRNA-p1 [CF002373_._mRNA-p1]

11. Calcium transport via ABC system, EC 3.6.3.8
   ATP [cytosol] + Calcium [extracellular space] + H2O [cytosol] -> ADP [cytosol] + Calcium [cytosol] + H+ [cytosol] + Phosphate [cytosol]
   Genes: CF001798.mRNA-p1 [CF001798_._mRNA-p1]

12. Glycerol-3-phosphate dehydrogenase (demethylmenaquinone-8), EC 1.1.99.5
   2-Demethylmenaquinone 8 + Glycerol 3-phosphate -> 2-Demethylmenaquinol 8 + Dihydroxyacetone phosphate  (cytosol)
   Genes: CF002255.mRNA-p1 [CF002255_._mRNA-p1]

13. ATP synthase (four protons for one ATP), EC 3.6.3.14
   ADP [cytosol] + 4 H+ [extracellular space] + Phosphate [cytosol] -> ATP [cytosol] + H2O [cytosol] + 3 H+ [cytosol]
   Genes: (CF000508.mRNA-p1 [CF000508_._mRNA-p1] and CF002053.mRNA-p1 [CF002053_._mRNA-p1] and CF003400.mRNA-p1 [CF003400_._mRNA-p1]) or (CF000508.mRNA-p1 [CF000508_._mRNA-p1] and CF002053.mRNA-p1 [CF002053_._mRNA-p1]) or (CF001284.mRNA-p1 [CF001284_._mRNA-p1] and CF002053.mRNA-p1 [CF002053_._mRNA-p1]) or (CF001284.mRNA-p1 [CF001284_._mRNA-p1] and CF002466.mRNA-p1 [CF002466_._mRNA-p1]) or CF002053.mRNA-p1 [CF002053_._mRNA-p1]

Subsystem: Oxidative Phosphorylation